One subsystem of L_lactis_3A (DriesClose/Validation-PaRMMoSaHN), a genome-scale metabolic model of an organism or community that the file does not name: 5 reactions and 4 genes.

1. L-Phenylalanine:2-oxoglutarate aminotransferase, EC 2.6.1.1, 2.6.1.57, 2.6.1.27
   2-Oxoglutarate + L-Phenylalanine <=> L-Glutamate + Phenylpyruvate  (cytosol)
   Genes: EABAIN_00200 or EABAIN_00975 or EABAIN_10010

2. L-Tyrosine:2-oxoglutarate aminotransferase, EC 2.6.1.1
   2-Oxoglutarate + L-Tyrosine <=> L-Glutamate + p-hydroxyphenylpyruvate  (cytosol)
   Genes: EABAIN_00200 or EABAIN_00975 or EABAIN_10010

3. L-arogenate:2-oxoglutarate aminotransferase, EC 2.6.1.78
   Oxaloacetate + Pretyrosine <=> L-Aspartate + Prephenate  (cytosol)
   Genes: EABAIN_00200 or EABAIN_10010

4. pseudotropine:NADP+ 3-oxidoreductase, EC 1.1.1.206
   NADP + Tropine <=> H+ + NADPH + Tropinone  (cytosol)
   Genes: EABAIN_04195

5. pseudotropine:NADP+ 3-oxidoreductase, EC 1.1.1.206
   H+ + NADPH + Tropinone <=> NADP + Pseudotropine  (cytosol)
   Genes: EABAIN_04195

Subsystem: tropane alkaloids biosynthesis